1_base (AuReMe/MeneVal): benzimidazolyl adenosylcobamide biosynthesis from adenosylcobinamide-GDP
Organism: an organism or community that the file does not name
3 reactions and 5 genes.

reaction | equation | compartment | EC | gene rule | PMID
RXN-19298: Nicotinate-nucleotide--dimethylbenzimidazole phosphoribosyltransferase | β-nicotinate D-ribonucleotide + benzimidazole → benzimidazole ribotide phosphate + nicotinate + H+ | cytosol | - | (c2477) or (c1396) or (c1395) | -
RXN-19302: Cobalamin [5'-phosphate] synthase | adenosylcobinamide-GDP + benzimidazole ribotide phosphate → GMP + Coα-[α-(benzimidazolyl)]-Coβ-adenosylcobamide 5'-phosphate + H+ | cytosol | - | c2478 | -
RXN-19326: Alpha-ribazole-5'-phosphate phosphatase | Coα-[α-(benzimidazolyl)]-Coβ-adenosylcobamide 5'-phosphate + H2O → Coα-[α-(benzimidazolyl)]-Coβ-adenosylcobamide + phosphate | cytosol | - | c0729 | -